# Arginine and proline metabolism - Limosilactobacillus reuteri I5007
KEGG pathway lrt00330
Organism: Limosilactobacillus reuteri I5007 (Prokaryotes > Bacteria > Bacilli > Limosilactobacillus)
Genes are placed on KEGG's reference pathway by orthology. The organism may not use every step.
Class: Metabolism > Amino acid metabolism

Proline biosynthesis, glutamate => proline (module M00015, partly present):
(1) L-Glutamate => L-Glutamyl 5-phosphate. ATP + L-Glutamate <=> ADP + L-Glutamyl 5-phosphate (R00239, EC 2.7.2.11). Catalysed by glutamate 5-kinase: LRI_1593.
(2) L-Glutamyl 5-phosphate => L-Glutamate 5-semialdehyde. Reaction R03313. No gene is listed for this step.
(3) L-Glutamate 5-semialdehyde <=> (S)-1-Pyrroline-5-carboxylate. L-Glutamate 5-semialdehyde <=> (S)-1-Pyrroline-5-carboxylate + H2O (R03314). Non-enzymatic.
(4) (S)-1-Pyrroline-5-carboxylate <=> L-Proline. L-Proline + NADP+ <=> (S)-1-Pyrroline-5-carboxylate + NADPH + H+ (R01251, EC 1.5.1.2). Catalysed by pyrroline-5-carboxylate reductase: LRI_0037, LRI_1595.

Further reactions:
- (S)-1-Pyrroline-5-carboxylate <=> L-Proline. L-Proline + NAD+ <=> (S)-1-Pyrroline-5-carboxylate + NADH + H+ (R01248, EC 1.5.1.2). Catalysed by pyrroline-5-carboxylate reductase: LRI_0037, LRI_1595.
- 4-Guanidinobutanamide => 4-Guanidinobutanoate. 4-Guanidinobutanamide + H2O <=> 4-Guanidinobutanoate + Ammonia (R03180, EC 3.5.1.4). Catalysed by amidase: LRI_1107.
- Creatinine => N-Methylhydantoin. Creatinine + H2O <=> N-Methylhydantoin + Ammonia (R02922, EC 3.5.4.21). Catalysed by cytosine/creatinine deaminase: LRI_1699.
- L-1-Pyrroline-3-hydroxy-5-carboxylate => Hydroxyproline. Hydroxyproline + NAD+ <=> L-1-Pyrroline-3-hydroxy-5-carboxylate + NADH + H+ (R03291, EC 1.5.1.2). Catalysed by pyrroline-5-carboxylate reductase: LRI_0037, LRI_1595.
- L-1-Pyrroline-3-hydroxy-5-carboxylate => Hydroxyproline. Hydroxyproline + NADP+ <=> L-1-Pyrroline-3-hydroxy-5-carboxylate + NADPH + H+ (R03293, EC 1.5.1.2). Catalysed by pyrroline-5-carboxylate reductase: LRI_0037, LRI_1595.
- Peptide => L-Proline. Peptide + H2O <=> L-Proline + Peptide (R00135, EC 3.4.11.5). Catalysed by proline iminopeptidase: LRI_0340.
